# 2-Oxocarboxylic acid metabolism - Mycoplasmoides fastidiosum
KEGG pathway mfd01210
Organism: Mycoplasmoides fastidiosum (Prokaryotes > Bacteria > Mycoplasmatota > Mycoplasmoides)
Genes are placed on KEGG's reference pathway by orthology. The organism may not use every step.
Class: Pathway map

2-Oxocarboxylic acids, also called 2-oxo acids and alpha-keto acids, are the most elementary set of metabolites that includes pyruvate (2-oxopropanoate), 2-oxobutanoate, oxaloacetate (2-oxosuccinate) and 2-oxoglutarate. This diagram illustrates the architecture of chain extension and modification reaction modules for 2-oxocarboxylic acids. The chain extension module RM001 is a tricarboxylic pathway where acetyl-CoA derived carbon is used to extend the chain length by one. The chain modification modules RM002 (including RM032) and RM033, together with a reductive amination step (RC00006 or RC00036), generate basic and branched-chain amino acids, respectively. The modification module RM030 is used in the biosynthesis of glucosinolates, a class of plant secondary metabolites, for conversion to oxime followed by addition of thio-glucose moiety. Furthermore, the chain extension from 2-oxoadipate to 2-oxosuberate is followed by coenzyme B biosynthesis in methonogenic archaea.

Reactions:
2-Oxoglutarate => Succinyl-CoA. 2-Oxoglutarate + CoA + NAD+ <=> Succinyl-CoA + CO2 + NADH + H+ (R08549, EC 1.2.1.105). Catalysed by dihydrolipoyl dehydrogenase: lpdA (NPA10_03935).
2-Oxoadipate => Glutaryl-CoA. 2-Oxoadipate + CoA + NAD+ <=> Glutaryl-CoA + CO2 + NADH + H+ (R01933, EC 1.2.1.-). Catalysed by dihydrolipoyl dehydrogenase: lpdA.
Pyruvate => Acetyl-CoA. Pyruvate + CoA + NAD+ <=> Acetyl-CoA + CO2 + NADH + H+ (R00209, EC 1.2.1.104). Catalysed by pyruvate dehydrogenase E1 component subunit alpha: NPA10_03950; pyruvate dehydrogenase E1 component subunit beta: NPA10_03945; dihydrolipoyl dehydrogenase: lpdA.
3-Methyl-2-oxobutanoic acid => 2-Methylpropanoyl-CoA. 3-Methyl-2-oxobutanoic acid + CoA + NAD+ <=> 2-Methylpropanoyl-CoA + CO2 + NADH + H+ (R01210, EC 1.2.1.25). Catalysed by dihydrolipoyl dehydrogenase: lpdA.
(S)-3-Methyl-2-oxopentanoic acid => (S)-2-Methylbutanoyl-CoA. (S)-3-Methyl-2-oxopentanoic acid + CoA + NAD+ <=> (S)-2-Methylbutanoyl-CoA + CO2 + NADH + H+ (R03171, EC 1.2.1.25). Catalysed by dihydrolipoyl dehydrogenase: lpdA.
4-Methyl-2-oxopentanoate => 3-Methylbutanoyl-CoA. 4-Methyl-2-oxopentanoate + CoA + NAD+ <=> 3-Methylbutanoyl-CoA + CO2 + NADH + H+ (R01651, EC 1.2.1.25). Catalysed by dihydrolipoyl dehydrogenase: lpdA.
